One subsystem of Lactobacillus fermentum strain 47-7 (Tjmoutinho/Lactobacillus), a genome-scale metabolic model of Limosilactobacillus fermentum: 10 reactions and 8 genes.
The model file names no subsystems; reactions are grouped by the subsystem or pathway that their identifiers have in BiGG, VMH, KEGG or MetaCyc, so a group may be only a fragment of its pathway.

- 2-Oxoglutarate + L-Tyrosine <=> L-Glutamate + p-hydroxyphenylpyruvate in the cytosol. L-Tyrosine:2-oxoglutarate aminotransferase (EC 2.6.1.1, 2.6.1.5, 2.6.1.57), encoded by (1613__SBML_DOTqSBML_DOT__peg_._1101 or 1613__SBML_DOTqSBML_DOT__peg_._1157 or 1613__SBML_DOTqSBML_DOT__peg_._318 or 1613__SBML_DOTqSBML_DOT__peg_._978) or 1613__SBML_DOTqSBML_DOT__peg_._1157 or 1613__SBML_DOTqSBML_DOT__peg_._796.
- SHCHC => H2O + Succinylbenzoate in the cytosol. (1R,6R)-6-hydroxy-2-succinylcyclohexa-2,4-diene-1-carboxylate hydrolyase (2-succinylbenzoate-forming) (EC 4.2.1.113), encoded by 1613__SBML_DOTqSBML_DOT__peg_._1782.
- ATP + CoA + Succinylbenzoate => PPi + AMP + H+ + Succinylbenzoyl-CoA in the cytosol. O-Succinylbenzoate:CoA ligase (AMP-forming) (EC 6.2.1.26), encoded by 1613__SBML_DOTqSBML_DOT__peg_._1012.
- H+ + Succinylbenzoyl-CoA => H2O + 1,4-Dihydroxy-2-naphthoyl-CoA in the cytosol. 4-(2-carboxyphenyl)-4-oxobutanoyl-CoA dehydratase (cyclizing) (EC 4.1.3.36), encoded by 1613__SBML_DOTqSBML_DOT__peg_._1011.
- 4-Hydroxybenzoate + Farnesylfarnesylgeraniol => PPi + H+ + 3-Octaprenyl-4-hydroxybenzoate in the cytosol. all-trans-octaprenyl-diphosphate:4-hydroxybenzoate 3-octaprenyltransferase (EC 2.5.1.-, 2.5.1.39), no gene assigned.
- H+ + 3-Octaprenyl-4-hydroxybenzoate => CO2 + 2-Octaprenylphenol in the cytosol. 3-octaprenyl-4-hydroxybenzoate carboxy-lyase (EC 4.1.1.-), no gene assigned.
- S-Adenosyl-L-methionine + 2-Octaprenyl-6-hydroxyphenol => S-Adenosyl-homocysteine + H+ + 2-Octaprenyl-6-methoxyphenol in the cytosol. S-adenosyl-L-methionine:3-(all-trans-octaprenyl)benzene-1,2-diol 2-O-methyltransferase (EC 2.1.1.222), no gene assigned.
- S-Adenosyl-L-methionine + 2-Octaprenyl-6-methoxy-1,4-benzoquinone => S-Adenosyl-homocysteine + H+ + 2-Octaprenyl-3-methyl-6-methoxy-1,4-benzoquinone in the cytosol. rxn03397_c (EC 2.1.1.201), no gene assigned.
- NADPH + O2 + H+ + 2-Octaprenyl-3-methyl-6-methoxy-1,4-benzoquinone => H2O + NADP + 2-Octaprenyl-3-methyl-5-hydroxy-6-methoxy-1,4-benzoquinone in the cytosol. 2-Octaprenyl-3-methyl-6-methoxy-1,4-benzoquinone ,NADPH2:oxygen oxidoreductase (EC 1.14.13.-), no gene assigned.
- S-Adenosyl-L-methionine + 2-Octaprenyl-3-methyl-5-hydroxy-6-methoxy-1,4-benzoquinone => S-Adenosyl-homocysteine + H+ + Ubiquinone-8 in the cytosol. 3-demethylubiquinone-9 3-o-methyltransferase (EC 2.1.1.64), no gene assigned.

Genes: 1613__SBML_DOTqSBML_DOT__peg_._1101, 1613__SBML_DOTqSBML_DOT__peg_._1157, 1613__SBML_DOTqSBML_DOT__peg_._318, 1613__SBML_DOTqSBML_DOT__peg_._978, 1613__SBML_DOTqSBML_DOT__peg_._796, 1613__SBML_DOTqSBML_DOT__peg_._1011, 1613__SBML_DOTqSBML_DOT__peg_._1012, 1613__SBML_DOTqSBML_DOT__peg_._1782

Subsystem: Ubiquinone and other terpenoid-quinone biosynthesis